One subsystem of filtered-Reactions.tbl (DriesClose/Validation-PaRMMoSaHN), a genome-scale metabolic model of an organism or community that the file does not name: 22 reactions and 12 genes.

1. Ethanol:NAD+ oxidoreductase, EC 1.1.1.1
   NAD + Ethanol <=> H+ + NADH + Acetaldehyde  (cytosol)
   Genes: BPNJPA_00800

2. propanoyl-CoA:phosphate propanoyltransferase, EC 2.3.1.222
   Phosphate + Propionyl-CoA <=> CoA + Propionyl phosphate  (cytosol)
   Genes: BPNJPA_08640

3. Glycerol:NAD+ oxidoreductase, EC 1.1.1.1
   NAD + Glycerol <=> H+ + NADH + D-Glyceraldehyde  (cytosol)
   Genes: BPNJPA_00280 or BPNJPA_00800 or BPNJPA_09320 or BPNJPA_12300

4. Retinol:NAD+ oxidoreductase, EC 1.1.1.1
   NAD + Retinol <=> H+ + NADH + Retinal  (cytosol)
   Genes: BPNJPA_00800

5. Propane-1,2-diol hydro-lyase, EC 4.2.1.28
   1,2-Propanediol => H2O + Propanal  (cytosol)
   Genes: BPNJPA_04175 and BPNJPA_04180

6. Propane-1,3-diol:NAD+ 1-oxidoreductase, EC 1.1.1.1
   H+ + NADH + Propanal <=> NAD + Optal  (cytosol)
   Genes: BPNJPA_00800 or BPNJPA_01710 or BPNJPA_01715 or BPNJPA_07535 or BPNJPA_14555

7. Phenylethylalcohol:NAD+ oxidoreductase, EC 1.1.1.1
   NAD + 2-phenylethanol <=> H+ + NADH + alpha-Tolualdehyde  (cytosol)
   Genes: BPNJPA_00800

8. ATP:branched-chain-fatty-acid 1-phosphotransferase, EC 2.7.2.7, 2.7.2.1, 2.7.2.15, 2.7.2.14
   H+ + ATP + Isobutyrate <=> ADP + 2-Methylpropionyl phosphate  (cytosol)
   Genes: BPNJPA_08635

9. 4-Hydroxyphenylethanol:NAD+ oxidoreductase, EC 1.1.1.1
   NAD + Tyrosol <=> H+ + NADH + 4-Hydroxyphenylacetaldehyde  (cytosol)
   Genes: BPNJPA_00800

10. rxn03282, EC 1.1.1.1
   NAD + 5beta-Cholestane-3alpha,7alpha,26-triol <=> H+ + NADH + 3alpha,7alpha-Dihydroxy-5beta-cholestan-26-al  (cytosol)
   Genes: BPNJPA_00800

11. 3,4-Dihydroxyphenylethyleneglycol:NAD+ oxidoreductase, EC 1.1.1.1
   NAD + 3,4-Dihydroxyphenylethyleneglycol <=> H+ + NADH + 3,4-Dihydroxymandelaldehyde  (cytosol)
   Genes: BPNJPA_00800

12. 3-Methylbutanol:NAD(P) oxidoreductase, EC 1.1.1.1
   NAD + Isoamyl alcohol <=> H+ + NADH + 3-Methylbutanal  (cytosol)
   Genes: BPNJPA_00800

13. 1-hydroxymethylnaphthalene:NAD+ oxidoreductase, EC 1.1.1.1
   NAD + 1-Naphthalenemethanol <=> H+ + NADH + 1-Naphthaldehyde  (cytosol)
   Genes: BPNJPA_00800

14. (2-naphthyl)methanol:NAD+ oxidoreductase, EC 1.1.1.1
   NAD + (2-Naphthyl)methanol <=> H+ + NADH + 2-Naphthaldehyde  (cytosol)
   Genes: BPNJPA_00800

15. Trichloroethanol:NAD+ oxidoreductase, EC 1.1.1.1
   H+ + NADH + Chloral hydrate => H2O + NAD + Trichloroethanol  (cytosol)
   Genes: BPNJPA_00800

16. alcophosphamide:NAD+ oxidoreductase, EC 1.1.1.1
   H+ + NADH + Aldophosphamide <=> NAD + Alcophosphamide  (cytosol)
   Genes: BPNJPA_00800

17. 2-phenyl-1,3-propanediol monocarbamate:NAD+ oxidoreductase, EC 1.1.1.1
   NAD + 2-Phenyl-1,3-propanediol monocarbamate <=> H+ + NADH + 3-Carbamoyl-2-phenylpropionaldehyde  (cytosol)
   Genes: BPNJPA_00800

18. 4-hydroxy-5-phenyltetrahydro-1,3-oxazin-2-one:NAD+ oxidoreductase, EC 1.1.1.1
   NAD + 4-Hydroxy-5-phenyltetrahydro-1,3-oxazin-2-one <=> H+ + NADH + 5-Phenyl-1,3-oxazinane-2,4-dione  (cytosol)
   Genes: BPNJPA_00800

19. trans-3-Chloro-2-propene-1-ol:NAD+ oxidoreductase, EC 1.1.1.1
   NAD + trans-3-Chloro-2-propene-1-ol <=> H+ + NADH + 3-Chloroallyl aldehyde  (cytosol)
   Genes: BPNJPA_00800

20. cis-3-Chloro-2-propene-1-ol:NAD+ oxidoreductase, EC 1.1.1.1
   NAD + cis-3-Chloro-2-propene-1-ol <=> H+ + NADH + cis-3-Chloroallyl aldehyde  (cytosol)
   Genes: BPNJPA_00800

21. propane-1,2-diol hydro-lyase, EC 4.2.1.28
   (R)-1,2-Propanediol => H2O + Propanal  (cytosol)
   Genes: BPNJPA_04175 and BPNJPA_04180

22. propane-1,2-diol hydro-lyase, EC 4.2.1.28
   (2S)-propane-1,2-diol => H2O + Propanal  (cytosol)
   Genes: BPNJPA_04175 and BPNJPA_04180

Subsystem: (S)-propane-1,2-diol degradation